Enterobacter-Hormaechei (paromita98/RECONSTRUCTION-OF-GENOME-SCALE-METABOLIC-MODEL): adlupulone and adhumulone biosynthesis
Organism: Enterobacter hormaechei
3 reactions and 1 gene.

- ATP + CoA + Acetate => PPi + H+ + AMP + Acetyl-CoA in the cytosol. Acetate:CoA ligase (AMP-forming) (EC 6.2.1.1), encoded by NZ_CP035385_1_349551_347596.
- ATP + Acetate => PPi + Acetyl adenylate in the cytosol. ATP:acetate adenylyltransferase (EC 6.2.1.1), encoded by NZ_CP035385_1_349551_347596.
- CoA + Acetyl adenylate => H+ + AMP + Acetyl-CoA in the cytosol. acetyl adenylate:CoA acetyltransferase (EC 6.2.1.1), encoded by NZ_CP035385_1_349551_347596.